A KEGG organism pathway
Organism: Helicobacter pylori Aklavik117 (Prokaryotes > Bacteria > Campylobacterota > Helicobacter)
Derived from the reference map by orthology, which does not show that the pathway is active here.

[Reaction sequence 1 (genes listed for only part of it)]
Step 1: D-Glyceraldehyde 3-phosphate + Pyruvate <=> 1-Deoxy-D-xylulose 5-phosphate. Pyruvate + D-Glyceraldehyde 3-phosphate <=> 1-Deoxy-D-xylulose 5-phosphate + CO2 (R05636, EC 2.2.1.7). Catalysed by 1-deoxy-D-xylulose-5-phosphate synthase: HPAKL117_01715.
Step 2: 1-Deoxy-D-xylulose 5-phosphate => 2-C-Methyl-D-erythritol 4-phosphate. 2-C-Methyl-D-erythritol 4-phosphate + NADP+ <=> 1-Deoxy-D-xylulose 5-phosphate + NADPH + H+ (R05688, EC 1.1.1.267). Catalysed by 1-deoxy-D-xylulose-5-phosphate reductoisomerase: HPAKL117_01090.
Step 3: 2-C-Methyl-D-erythritol 4-phosphate => 4-(Cytidine 5'-diphospho)-2-C-methyl-D-erythritol. 2-C-Methyl-D-erythritol 4-phosphate + CTP <=> 4-(Cytidine 5'-diphospho)-2-C-methyl-D-erythritol + Diphosphate (R05633, EC 2.7.7.60). Catalysed by 2-C-methyl-D-erythritol 4-phosphate cytidylyltransferase / 2-C-methyl-D-erythritol 2,4-cyclodiphosphate synthase: ispDF (HPAKL117_02085).
Step 4: 4-(Cytidine 5'-diphospho)-2-C-methyl-D-erythritol => 2-Phospho-4-(cytidine 5'-diphospho)-2-C-methyl-D-erythritol. 4-(Cytidine 5'-diphospho)-2-C-methyl-D-erythritol + ATP <=> 2-Phospho-4-(cytidine 5'-diphospho)-2-C-methyl-D-erythritol + ADP (R05634, EC 2.7.1.148). Catalysed by 4-diphosphocytidyl-2-C-methyl-D-erythritol kinase: HPAKL117_06905.
Step 5: 2-Phospho-4-(cytidine 5'-diphospho)-2-C-methyl-D-erythritol => 2-C-Methyl-D-erythritol 2,4-cyclodiphosphate. 2-Phospho-4-(cytidine 5'-diphospho)-2-C-methyl-D-erythritol <=> 2-C-Methyl-D-erythritol 2,4-cyclodiphosphate + CMP (R05637, EC 4.6.1.12). Catalysed by 2-C-methyl-D-erythritol 4-phosphate cytidylyltransferase / 2-C-methyl-D-erythritol 2,4-cyclodiphosphate synthase: ispDF.
Step 6: 2-C-Methyl-D-erythritol 2,4-cyclodiphosphate => 1-Hydroxy-2-methyl-2-butenyl 4-diphosphate. 2-C-Methyl-D-erythritol 2,4-cyclodiphosphate + 2 Reduced ferredoxin <=> 1-Hydroxy-2-methyl-2-butenyl 4-diphosphate + H2O + 2 Oxidized ferredoxin (R08689, EC 1.17.7.1). Catalysed by (E)-4-hydroxy-3-methylbut-2-enyl-diphosphate synthase: ispG (HPAKL117_02955). Alternatively: 1-Hydroxy-2-methyl-2-butenyl 4-diphosphate + H2O + Oxidized flavodoxin <=> 2-C-Methyl-D-erythritol 2,4-cyclodiphosphate + Reduced flavodoxin (R10859, EC 1.17.7.3). Catalysed by (E)-4-hydroxy-3-methylbut-2-enyl-diphosphate synthase: ispG.
Step 7: 1-Hydroxy-2-methyl-2-butenyl 4-diphosphate => Isopentenyl diphosphate. 1-Hydroxy-2-methyl-2-butenyl 4-diphosphate + 2 Reduced ferredoxin + 2 H+ <=> Isopentenyl diphosphate + 2 Oxidized ferredoxin + H2O (R05884, EC 1.17.7.4). Catalysed by 4-hydroxy-3-methylbut-2-en-1-yl diphosphate reductase: ispH (HPAKL117_04920).
Step 8: Isopentenyl diphosphate <=> Dimethylallyl diphosphate. Reaction R01123. No gene is listed for this step.

[Reaction sequence 2 (genes listed for only part of it)]
Step 1: Dimethylallyl diphosphate + Isopentenyl diphosphate => Geranyl diphosphate. Dimethylallyl diphosphate + Isopentenyl diphosphate <=> Diphosphate + Geranyl diphosphate (R01658, EC 2.5.1.1). Catalysed by farnesyl diphosphate synthase: HPAKL117_04440.
Step 2: Geranyl diphosphate + Isopentenyl diphosphate => trans,trans-Farnesyl diphosphate. Geranyl diphosphate + Isopentenyl diphosphate <=> Diphosphate + trans,trans-Farnesyl diphosphate (R02003, EC 2.5.1.10). Catalysed by farnesyl diphosphate synthase: HPAKL117_04440.
Step 3: trans,trans-Farnesyl diphosphate + Isopentenyl diphosphate => Geranylgeranyl diphosphate. Reaction R02061. No gene is listed for this step.

[Further reactions]
* Acetyl-CoA <=> Acetoacetyl-CoA. 2 Acetyl-CoA <=> CoA + Acetoacetyl-CoA (R00238, EC 2.3.1.9). Catalysed by acetyl-CoA C-acetyltransferase: HPAKL117_03260.
* trans-Anhydromevalonate 5-phosphate => Isopentenyl phosphate. trans-Anhydromevalonate 5-phosphate <=> Isopentenyl phosphate + CO2 (R12895, EC 4.1.1.126). Catalysed by flavin prenyltransferase: HPAKL117_07085.
* 1-Hydroxy-2-methyl-2-butenyl 4-diphosphate => Dimethylallyl diphosphate. Dimethylallyl diphosphate + 2 Oxidized ferredoxin + H2O <=> 1-Hydroxy-2-methyl-2-butenyl 4-diphosphate + 2 Reduced ferredoxin + 2 H+ (R08210, EC 1.17.7.4). Catalysed by 4-hydroxy-3-methylbut-2-en-1-yl diphosphate reductase: ispH.
* trans,trans-Farnesyl diphosphate => di-trans,poly-cis-Undecaprenyl diphosphate. trans,trans-Farnesyl diphosphate + 8 Isopentenyl diphosphate <=> di-trans,poly-cis-Undecaprenyl diphosphate + 8 Diphosphate (R06447, EC 2.5.1.31). Catalysed by undecaprenyl diphosphate synthase: HPAKL117_05775.
* trans,trans-Farnesyl diphosphate => all-trans-Octaprenyl diphosphate. trans,trans-Farnesyl diphosphate + 5 Isopentenyl diphosphate <=> all-trans-Octaprenyl diphosphate + 5 Diphosphate (R09248, EC 2.5.1.90). Catalysed by octaprenyl-diphosphate synthase: HPAKL117_01205.

[Compounds on the reference map, across all species]
Pyruvate; Acetyl-CoA; D-Glyceraldehyde 3-phosphate; Isopentenyl diphosphate; Dimethylallyl diphosphate; Acetoacetyl-CoA; Geranyl diphosphate; Geranylgeranyl diphosphate; (S)-3-Hydroxy-3-methylglutaryl-CoA; (R)-Mevalonate; trans,trans-Farnesyl diphosphate; (R)-5-Phosphomevalonate; (2E,6E)-Farnesol; (R)-5-Diphosphomevalonate; all-trans-Hexaprenyl diphosphate; cis-1,4-Polyisoprene; 2-trans,6-trans-Farnesal; all-trans-Nonaprenyl diphosphate; all-trans-Octaprenyl diphosphate; all-trans-Heptaprenyl diphosphate; Protein C-terminal S-farnesyl-L-cysteine; di-trans,poly-cis-Undecaprenyl diphosphate; Protein C-terminal S-farnesyl-L-cysteine methyl ester; Phytyl diphosphate; ditrans,polycis-Polyprenyl diphosphate; Polyprenol; 2-C-Methyl-D-erythritol 4-phosphate; 4-(Cytidine 5'-diphospho)-2-C-methyl-D-erythritol; 2-Phospho-4-(cytidine 5'-diphospho)-2-C-methyl-D-erythritol; 1-Deoxy-D-xylulose 5-phosphate; 2-C-Methyl-D-erythritol 2,4-cyclodiphosphate; 1-Hydroxy-2-methyl-2-butenyl 4-diphosphate; Isoprene; 2-cis,6-trans-Farnesyl diphosphate; all-trans-Decaprenyl diphosphate; trans,octacis-Decaprenyl diphosphate; Farnesylcysteine; 2-cis,6-cis-Farnesyl diphosphate; tritrans,heptacis-Undecaprenyl diphosphate; trans,polycis-Polyprenyl diphosphate; S-Farnesyl protein; trans,trans-Farnesyl phosphate; Isopentenyl phosphate; (R)-Mevalonate 3-phosphate; (R)-Mevalonate 3,5-bisphosphate; trans-Anhydromevalonate 5-phosphate

Name of this pathway: Terpenoid backbone biosynthesis - Helicobacter pylori Aklavik117
KEGG pathway hpya00900
Class: Metabolism > Metabolism of terpenoids and polyketides

Terpenoids, also known as isoprenoids, are a large class of natural products consisting of isoprene (C5) units. There are two biosynthetic pathways, the mevalonate pathway and the non-mevalonate pathway or the MEP/DOXP pathway, for the terpenoid building blocks: isopentenyl diphosphate (IPP) and dimethylallyl diphosphate (DMAPP). The action of prenyltransferases then generates higher-order building blocks: geranyl diphosphate (GPP), farsenyl diphosphate (FPP), and geranylgeranyl diphosphate (GGPP), which are the precursors of monoterpenoids (C10), sesquiterpenoids (C15), and diterpenoids (C20), respectively. Condensation of these building blocks gives rise to the precursors of sterols (C30) and carotenoids (C40). The MEP/DOXP pathway is absent in higher animals and fungi, but in green plants the MEP/DOXP and mevalonate pathways co-exist in separate cellular compartments. The MEP/DOXP pathway, operating in the plastids, is responsible for the formation of essential oil monoterpenes and linalyl acetate, some sesquiterpenes, diterpenes, and carotenoids and phytol. The mevalonate pathway, operating in the cytosol, gives rise to triterpenes, sterols, and most sesquiterpenes.

[Related pathways]
* Glycolysis / Gluconeogenesis; Ubiquinone and other terpenoid-quinone biosynthesis; Cysteine and methionine metabolism
